One subsystem of output_orthofinder_from_CFT073 (PaulineGHG/aucomana), a genome-scale metabolic model of an organism or community that the file does not name: 3 reactions and 7 genes.

1. Acetate kinase
   ATP + acetate <=> ADP + acetyl phosphate  (cytosol)
   Genes: (UTI89_C3550) or (UTI89_C2579)

2. Phosphate acetyltransferase
   phosphate + acetyl-CoA <=> acetyl phosphate + CoA  (cytosol)
   Genes: UTI89_C2581

3. Probable acetyl-CoA acetyltransferase
   2 acetyl-CoA <=> CoA + acetoacetyl-CoA  (cytosol)
   Genes: (UTI89_C3247) or (UTI89_C2506) or (UTI89_C2626) or (UTI89_C4430)

Genes: UTI89_C3550, UTI89_C2579, UTI89_C3247, UTI89_C2506, UTI89_C2626, UTI89_C4430, UTI89_C2581

Subsystem: L-lysine fermentation to acetate and butanoate